AGORA2 Staphylococcus aureus M1275: Glyoxylate and dicarboxylate metabolism
Organism: Staphylococcus aureus M1275
7 reactions and 9 genes.

1. Formate Dehydrogenase (FDH), EC 1.2.1.2
   Formate + NAD+ => CO2 + NADH  (cytosol)
   Genes: WWI_RS15390 or WWI_RS04710 or WWI_RS15250

2. Glycoaldehyde:CO2 ligase (GCALDL), EC 4.1.1.40
   CO2 + glycolaldehyde => H+ + 3-hydroxypyruvate  (cytosol)

3. glu-L[c]:ferredoxin oxidoreductase (transaminating) (GLFRDO), EC 1.4.7.1
   Oxidized ferredoxin + 2 L-glutamate <=> 2-Oxoglutarate + Reduced ferredoxin + L-glutamine  (cytosol)
   Genes: WWI_RS16130

4. Glyoxylate Oxidase (GLXO1)
   glyoxylate + H2O + NAD+ => 2 H+ + NADH + oxalate(2-)  (cytosol)
   Genes: WWI_RS14475 or WWI_RS13580

5. Glycolate dehydrogenase (NAD) (GLYCLTDx), EC 1.1.1.26
   glyoxylate + H+ + NADH => glycolate + NAD+  (cytosol)
   Genes: (WWI_RS15365 or WWI_RS08560) and (WWI_RS15365 or WWI_RS08560)

6. Glycolate Dehydrogenase (NADP) (GLYCLTDy), EC 1.1.1.79
   glyoxylate + H+ + NADPH => glycolate + NADP+  (cytosol)
   Genes: (WWI_RS08560 or WWI_RS15365) and (WWI_RS08560 or WWI_RS15365)

7. Phosphoglycolate Phosphatase (PGLYCP), EC 3.1.3.18
   2-phosphonatoglycolate(3-) + H2O => glycolate + phosphate  (cytosol)
   Genes: WWI_RS15445

Genes: WWI_RS15390, WWI_RS04710, WWI_RS15250, WWI_RS16130, WWI_RS14475, WWI_RS13580, WWI_RS15365, WWI_RS08560, WWI_RS15445